One subsystem of AGORA2 Staphylococcus aureus M0192, a genome-scale metabolic model of Staphylococcus aureus M0192, version 2.01: 11 reactions and 11 genes.

1. 3-deoxy-D-arabino-heptulosonate 7-phosphate synthetase, EC 4.1.2.15
   D-Erythrose 4-phosphate + H2O + Phosphoenolpyruvate => 2-Dehydro-3-deoxy-D-arabino-heptonate 7-phosphate + phosphate  (cytosol)
   Genes: SWW_RS12075 and unknown genes

2. 3-dehydroquinate synthase, EC 4.2.3.4
   2-Dehydro-3-deoxy-D-arabino-heptonate 7-phosphate => 3-Dehydroquinate + phosphate  (cytosol)
   Genes: SWW_RS10765

3. 3-dehydroquinate dehydratase, irreversible, EC 4.2.1.10
   3-Dehydroquinate => 3-Dehydroshikimate + H2O  (cytosol)
   Genes: SWW_RS07630

4. shikimate dehydrogenase, EC 1.1.1.25
   3-Dehydroshikimate + H+ + NADPH <=> NADP+ + Shikimate  (cytosol)
   Genes: SWW_RS11395

5. shikimate kinase, EC 2.7.1.71
   ATP + Shikimate => ADP + H+ + Shikimate 5-phosphate  (cytosol)
   Genes: 1157014.3.1434_1.peg

6. 3-phosphoshikimate 1-carboxyvinyltransferase, EC 2.5.1.19
   Phosphoenolpyruvate + Shikimate 5-phosphate <=> 5-O-(1-Carboxyvinyl)-3-phosphoshikimate + phosphate  (cytosol)
   Genes: 1157014.3.1359_6.peg

7. chorismate synthase, EC 4.2.3.5
   5-O-(1-Carboxyvinyl)-3-phosphoshikimate => chorismate + phosphate  (cytosol)
   Genes: 1157014.3.1361.peg

8. chorismate mutase, EC 5.4.99.5
   chorismate => Prephenate  (cytosol)
   Genes: 1157014.3.1628_10.peg

9. L-arogenate:2-oxoglutarate aminotransferase, EC 2.6.1.57
   L-Arogenate + Oxaloacetate <=> L-aspartate + Prephenate  (cytosol)
   Genes: 1157014.3.1824_21.peg or 1157014.3.642_17.peg

10. prephenate dehydratase, EC 4.2.1.51
   H+ + Prephenate => CO2 + H2O + keto-phenylpyruvate  (cytosol)
   Genes: 1157014.3.1803_13.peg

11. Phenylalanine Transaminase, EC 2.6.1.1, 2.6.1.42, 2.6.1.5, 2.6.1.57, 2.6.1.58, 2.6.1.9
   2-Oxoglutarate + L-phenylalanine <=> L-glutamate + keto-phenylpyruvate  (cytosol)
   Genes: 1157014.3.1824_21.peg or 1157014.3.642_17.peg

Subsystem: Phenylalanine metabolism